SRR9205703.asm1 (Gibbons-Lab/2021_microbiome_course_data): Exchange and demand reactions
Organism: an organism or community that the file does not name
191 reactions.

Boundary reactions, cytosol, leaves the system: 2-Octaprenyl-6-hydroxyphenol; 4-Hydroxy-benzyl alcohol.
Boundary reactions, extracellular space, both ways: (S)-Propane-1,2-diol; 1,4-alpha-D-glucan; N 2 methyl 3 5 dinitrophenyl 4 methyl 3 5 dinitroaniline; 2 methylpropanoic acid; D-Glycerate 2-phosphate; N N bis 3 5 dinitrotolyl amine; 3 AMP; 3 CMP; Guanosine 3 phosphate; 3 methylbutanoic acid; 3-Phospho-D-glycerate; 3 UMP; 4-Aminobutanoate; 4-Aminobutanal; 4-Aminobenzoate; Trans 4 Hydroxy L proline; L-alanine-L-glutamate; Alpha L Arabinan; D-Arabitol; Acetaldehyde; N-Acetyl-D-glucosamine; N-Acetyl-L-glutamate; N-Acetyl-D-mannosamine; R Acetoin; 2-Oxoglutarate; D-Alanine; L-Alanine; Alginate 5 units of D mannuronate completelly acetylated; Allantoin; N-Acetyl-D-glucosamine(anhydrous)N-Acetylmuramic acid; L-Arabinose; Alpha-L-Arabinan (3 subunits); Arbutin 6-phosphate; Arbutin; L-Arginine; L-Asparagine; L-Aspartate; Benzoate; Calcium; L-Carnosine; Cellobiose; Choline; Citrate; Chloride; CO2; Co2+; Copper; L-Cysteine; Deoxyadenosine; Decanoate (n-C10:0); Deoxycytidine; Deoxyguanosine; Dihydroxyacetone; Deoxyinosine; Deoxyuridine; Enterochelin; Ethanolamine; D-Fructose 6-phosphate; Formaldehyde; Fe2+; Iron (Fe3+); Fe(III)dicitrate; Ferrypyoverdine P putida KT2440 specific; Fe-enterobactin; Folate; Formate; D-Fructose; Sn-Glycero-3-phosphocholine; Glycerophosphoglycerol; Glycerophosphoserine; D-Glucose 6-phosphate; Beta D-Galactose; D-Galactose; Galactitol; D-Galacturonate; D-Glucosamine 6-phosphate; D-Glucosamine; Glycolaldehyde; D-Glucose; D-Glucarate; D-Glucuronate; L-Glutamine; L-Glutamate; Beta-1,3/1,4-glucan (Barley, n=4, Glc beta1->3,4 Glc); Beta-1,3/1,4-glucan (Barley, n=6, Glc beta1->3,4 Glc); Glycine; D-Glyceraldehyde; Glycine betaine; Glycerol 3-phosphate; Glycerol; Reduced glutathione; Guanine; Hydrogen peroxide; H2O; Hydrogen sulfide; H+; L-Histidine; Hexanoate (n-C6:0); Isobutanol; L-Isoleucine; Indole; Myo-Inositol; Inosine; Iron bound extracellular staphyloferrin A; Iron bound extracellular staphyloferrin B; Potassium; L-Lactate; Lactose; L-Leucine; Laminaribiose; L-Lysine; L-Lyxose; M-Xylene; L-Malate; Maltose; D-Mannose 6-phosphate; D-Mannose; Mannotriose (beta-1,4); Melibiose; Methanol; D-Methionine; L-Methionine; L Methionine S oxide; Magnesium; Manganese; D-Mannitol; Molybdate; Methanesulfonate; Nitrous oxide; Ammonium; Nitrite; Nitrate; Nitric oxide; O2; Octadecenoate (n-C18:1); Octanoate (n-C8:0); Oxalate; P-methyltoluene; Phenylacetaldehyde; Phenylethyl alcohol; Phenethylamine; Pentanesulfonate; Phosphoenolpyruvate; L-Phenylalanine; Protoheme; Phosphate; Propanoyl phosphate; Phosphonate; L-Proline; L-Prolinylglycine.
Boundary reactions, extracellular space, both ways: O-Phospho-L-serine; Putrescine; Pyoverdine P putida specific; Raffinose; L-Rhamnose; Salmochelin-S4; Salmochelin-S4-Fe-III; D-Sorbitol; D-Serine; L-Serine; Sulfate; Spermidine; Staphyloferrin A; Staphyloferrin B; Sucrose; D-tartrate; Thiamin; L-Threonine; L-Threonine O-3-phosphate; Thymine; Thymidine; 2 4 6 Trinitrotoluene; Toluene; Trehalose; L-Tryptophan; Thiosulfate; Trithionate; L-Tyrosine; Undecaprenyl diphosphate; Undecaprenyl phosphate; UDPglucose; Uracil; L-Valine; Xanthosine; Xylotriose; D-Xylose; Xylan (4 backbone units, 1 glcur side chain); Xylobiose; Zinc.